One subsystem of Path2Models BMID000000142538, a genome-scale metabolic model of Oligotropha carboxidovorans (strain OM4): 22 reactions and 26 genes.
The model assigns no subsystems; reactions are grouped by the KEGG pathway of their KEGG reaction, so a group may be only a fragment of its pathway. Arrows are two-way because the pipeline did not curate directions.

reaction | equation | compartment | EC | gene rule | PMID
D-fructose-1,6-bisphosphate D-glyceraldehyde-3-phosphate-lyase (glycerone-phosphate-forming) | D-fructofuranose 1,6-bisphosphate(4-) <-> D-glyceraldehyde 3-phosphate + glycerone phosphate | intracellular | 4.1.2.13 | OCA4_c08030 or OCA4_pHCG3B00460 | -
D-glyceraldehyde-3-phosphate:NAD+ oxidoreductase (phosphorylating) | H(+) + NADH(2-) + 3-phosphonato-D-glyceroyl phosphate(4-) <-> D-glyceraldehyde 3-phosphate + NAD(+) + phosphate | intracellular | 1.2.1.12, 1.2.1.13, 1.2.1.59 | OCA4_c08050 or OCA4_pHCG3B00440 | -
D-glyceraldehyde-3-phosphate aldose-ketose-isomerase | glycerone phosphate <-> D-glyceraldehyde 3-phosphate | intracellular | 5.3.1.1 | OCA4_c17320 | -
Sedoheptulose-7-phosphate:D-glyceraldehyde-3-phosphate glycolaldehyde transferase | sedoheptulose 7-phosphate(2-) + D-glyceraldehyde 3-phosphate <-> D-xylulose 5-phosphate(2-) + D-ribose 5-phosphate | intracellular | 2.2.1.1 | OCA4_c08060 or OCA4_c28920 or OCA4_pHCG3B00430 | -
D-ribose-5-phosphate aldose-ketose-isomerase | D-ribulose 5-phosphate(2-) <-> D-ribose 5-phosphate | intracellular | 5.3.1.20, 5.3.1.6 | OCA4_c15310 | -
D-Ribulose-5-phosphate 3-epimerase | D-xylulose 5-phosphate(2-) <-> D-ribulose 5-phosphate(2-) | intracellular | 5.1.3.1 | OCA4_c25230 or OCA4_pHCG3B00500 | -
ATP:D-ribulose-5-phosphate 1-phosphotransferase | H(+) + D-ribulose 1,5-bisphosphate(4-) + ADP <-> D-ribulose 5-phosphate(2-) + ATP | intracellular | 2.7.1.19 | OCA4_pHCG3B00420 | -
D-Fructose 6-phosphate:D-glyceraldehyde-3-phosphate glycolaldehyde transferase | D-xylulose 5-phosphate(2-) + D-erythrose 4-phosphate(2-) <-> D-glyceraldehyde 3-phosphate + beta-D-fructofuranose 6-phosphate(2-) | intracellular | 2.2.1.1 | OCA4_c08060 or OCA4_c28920 or OCA4_pHCG3B00430 | -
D-glyceraldehyde-3-phosphate:NADP+ oxidoreductase (phosphorylating) | H(+) + 3-phosphonato-D-glyceroyl phosphate(4-) + NADPH <-> NADP(+) + D-glyceraldehyde 3-phosphate + phosphate | intracellular | 1.2.1.13, 1.2.1.59 | OCA4_c08050 or OCA4_pHCG3B00440 | -
(S)-Malate:NADP+ oxidoreductase(oxaloacetate-decarboxylating) | CO(2) + pyruvate + NADPH <-> NADP(+) + (S)-malate | intracellular | 1.1.1.38, 1.1.1.39, 1.1.1.40, 4.1.1.3 | OCA4_c17060 | -
(S)-malate:NAD+ oxidoreductase | H(+) + NADH(2-) + oxaloacetate <-> NAD(+) + (S)-malate | intracellular | 1.1.1.299, 1.1.1.37, 1.1.1.38 | OCA4_c33110 | -
(S)-malate:NAD+ oxidoreductase (decarboxylating) | NAD(+) + (S)-malate <-> NADH(2-) + CO(2) + pyruvate | intracellular | 1.1.1.38, 1.1.1.39, 1.1.1.40, 4.1.1.3 | OCA4_c17060 | -
ATP:oxaloacetate carboxy-lyase (transphosphorylating;phosphoenolpyruvate-forming) | CO(2) + ADP + phosphoenolpyruvate <-> ATP + oxaloacetate | intracellular | 4.1.1.49 | OCA4_c05690 or OCA4_c26600 | -
L-Aspartate:2-oxoglutarate aminotransferase | oxaloacetate + L-glutamate <-> 2-oxoglutarate + L-aspartate(1-) | intracellular | 2.6.1.1 | OCA4_c09350 | -
L-Alanine:2-oxoglutarate aminotransferase | pyruvate + L-glutamate <-> 2-oxoglutarate + L-alanine zwitterion | intracellular | 2.6.1.2 | OCA4_c13760 or OCA4_c13780 or OCA4_c09350 | -
phosphate:oxaloacetate carboxy-lyase (adding phosphate;phosphoenolpyruvate-forming) | H(+) + oxaloacetate + phosphate <-> CO(2) + H2O + phosphoenolpyruvate | intracellular | 4.1.1.31 | OCA4_c26600 or OCA4_c05690 | -
3-phospho-D-glycerate carboxy-lyase (dimerizing; D-ribulose-1,5-bisphosphate-forming) | 2 H(+) + 2 3-phospho-D-glycerate <-> D-ribulose 1,5-bisphosphate(4-) + CO(2) + H2O | intracellular | 4.1.1.39 | OCA4_pHCG3B00470 or OCA4_pHCG3B00480 | -
ATP:pyruvate,phosphate phosphotransferase | pyruvate + ATP + phosphate <-> H(+) + diphosphate(3-) + AMP + phosphoenolpyruvate | intracellular | 2.7.9.1 | OCA4_c11380 | -
(S)-malate:NADP+ oxidoreductase | H(+) + oxaloacetate + NADPH <-> NADP(+) + (S)-malate | intracellular | 1.1.1.299, 1.1.1.82 | OCA4_c33110 | -
D-Fructose-1,6-bisphosphate 1-phosphohydrolase | H2O + D-fructofuranose 1,6-bisphosphate(4-) <-> beta-D-fructofuranose 6-phosphate(2-) + phosphate | intracellular | 3.1.3.11 | OCA4_c20080 or OCA4_pHCG3B00410 | -
Sedoheptulose 1,7-bisphosphate D-glyceraldehyde-3-phosphate-lyase | D-erythrose 4-phosphate(2-) + glycerone phosphate <-> sedoheptulose 1,7-bisphosphate(4-) | intracellular | 4.1.2.-, 4.1.2.13 | OCA4_c08030 or OCA4_pHCG3B00460 | -
ATP:3-phospho-D-glycerate 1-phosphotransferase | 3-phosphonato-D-glyceroyl phosphate(4-) + ADP <-> 3-phospho-D-glycerate + ATP | intracellular | 2.7.2.3 | OCA4_c08040 or OCA4_pHCG3B00450 | -

Subsystem: Carbon fixation in photosynthetic organisms